# Hexuronide and Hexuronate Degradation (SMP0430194)

Organism: Haemophilus haemolyticus M19501
Category: Metabolite Pathway / Metabolic
Propagated by homology from SMP0000854

## Description
Beta-D-glucuronosides, D-glucuronate and D-fructuronate can be used as a source of carbon for E.coli. They are imported into E.coli's periplasmic space by membrane-associated protein (UidC/gusC), and are further imported into cytoplasm by hydrogen symporter. Beta-glucuronides undergoes hydrolysis by beta-D-glucuronidase to form D-glucuronate. D-glucuronate is isomerized by D-glucuronate isomerase to form D-fructuronate. D-fructuronate is further reduced to D-mannonate by D-mannonate oxidoreductase. D-mannonate dehydratase dehydrated to yield 2-dehydro-3-deoxy-D-gluconate. At this point, a common enzyme, 2-keto-3-deoxygluconokinase, phosphorylates 2-dehydro-3-deoxy-D-gluconate to yield 2-dehydro-3-deoxy-D-gluconate-6-phosphate. This product is then process by KHG/KDPG aldolase which in turn produces D-Glyceraldehyde 3-phosphate and Pyruvic Acid which then go into their respective sub pathways: glycolysis and pyruvate dehydrogenase. The pathway can also start from 3 other points: a hydrogen ion symporter (gluconate/fructuronate transporter GntP) of D-fructuronate, a hydrogen ion symporter (Hexuronate transporter) of aldehydo-D-galacturonate that spontaneously turns into D-tagaturonate. This compound can also be obtained by the reaction of aldehydo-L-galactonate with a NAD dependent l-galactonate oxidoreductase resulting in the release of NADH, hydrogen ion. Tagaturonate then undergoes an NADH-dependent reduction to D-altronate through an altronate oxidoreductase. D-altronate undergoes dehydration to yield 2-dehydro-3-deoxy-D-gluconate, the third and last point where the reaction can start from a hydrogen symporter of a 2-dehydro-3-deoy-D-gluconate.